# De Novo Triacylglycerol Biosynthesis TG(20:0/12:0/i-24:0) (SMP0033633, PW034535)

Organism: Homo sapiens
Category: Metabolic

## Steps
1. NADH + Dihydroxyacetone phosphate + Hydrogen Ion => NAD + Glycerol 3-phosphate; enzyme: Glycerol-3-phosphate dehydrogenase [NAD(+)], cytoplasmic (GPD1)
2. Eicosanoyl-CoA + Glycerol 3-phosphate => Coenzyme A + LPA(20:0/0:0); enzyme: Glycerol-3-phosphate acyltransferase 1, mitochondrial (GPAM)
3. LPA(20:0/0:0) + Lauroyl-CoA => Coenzyme A + PA(20:0/12:0); enzyme: 1-acyl-sn-glycerol-3-phosphate acyltransferase alpha (AGPAT1)
4. Water + PA(20:0/12:0) => DG(20:0/12:0/0:0) + Phosphate; enzyme: Phosphatidate phosphatase LPIN1 (LPIN1)
5. Isotetracosanoyl-CoA + DG(20:0/12:0/0:0) => Coenzyme A + TG(20:0/12:0/i-24:0); enzyme: Diacylglycerol O-acyltransferase 1 (DGAT1)

## Linked pathways
Glycolysis via Dihydroxyacetone phosphate

## Proteins
Glycerol-3-phosphate acyltransferase 1, mitochondrial (GPAM, Q9HCL2); Glycerol-3-phosphate dehydrogenase [NAD(+)], cytoplasmic (GPD1, P21695); 1-acyl-sn-glycerol-3-phosphate acyltransferase alpha (AGPAT1, Q99943); Diacylglycerol O-acyltransferase 1 (DGAT1, O75907); Phosphatidate phosphatase LPIN1 (LPIN1, Q14693)

## Metabolites
Coenzyme A; DG(20:0/12:0/0:0); Dihydroxyacetone phosphate; Eicosanoyl-CoA; Glycerol 3-phosphate; Hydrogen Ion; Isotetracosanoyl-CoA; LPA(20:0/0:0); Lauroyl-CoA; NAD; NADH; PA(20:0/12:0); Phosphate; TG(20:0/12:0/i-24:0); Water

## Summary
A triglyceride (TG, triacylglycerol, TAG, or triacylglyceride) is an ester derived from glycerol and three fatty acids. Triglycerides are the main constituents of body fat in humans and other animals, as well as vegetable fat. They are also present in the blood to enable the bidirectional transference of adipose fat and blood glucose from the liver, and are a major component of human skin oils. (Wikipedia) De novo biosynthesis of triglycerides is also known as the phosphatidic acid pathway, and it is mainly associated with the liver and adipose tissue. All membrane-localized enzymes are coloured dark green in the image. First, dihydroxyacetone phosphate (or glycerone phosphate) from glycolysis is used by the cytosolic enzyme glycerol-3-phosphate dehydrogenase [NAD(+)] to synthesize sn-glycerol 3-phosphate. Second, the mitochondrial outer membrane enzyme glycerol-3-phosphate acyltransferase esterifies an acyl-group to the sn-1 position of sn-glycerol 3-phosphate to form 1-acyl-sn-glycerol 3-phosphate (lysophosphatidic acid or LPA). The next three steps are localized to the endoplasmic reticulum membrane. The enzyme 1-acyl-sn-glycerol-3-phosphate acyltransferase converts LPA into phosphatidic acid (1,2-diacyl-sn-glycerol 3-phosphate) by esterifying an acyl-group to the sn-2 position of the glycerol backbone. Next, magnesium-dependent phosphatidate phosphatase catalyzes the conversion of phosphatidic acid into diacylglycerol. Last, the enzyme diacylglycerol O-acyltransferase synthesizes triacylglycerol from diacylglycerol and a fatty acyl-CoA.

## References
PMID 18238778, PMID 21873652, PMID 16214399, PMID 8944226, PMID 24549054, PMID 7772607, PMID 14702039, PMID 17974005